A KEGG organism pathway
Organism: Brachybacterium sp. P6-10-X1 (Prokaryotes > Bacteria > Actinomycetota > Brachybacterium)
Derived from the reference map by orthology, which does not show that the pathway is active here.
Only part of this genome's gene assignments is listed here. (part 2 of 2)

Further reactions
Menaquinone <=> Menaquinol. Menaquinone + H+ + NADH <=> Menaquinol + NAD+ (R02964, EC 1.6.5.2). Catalysed by NAD(P)H dehydrogenase (quinone): BH708_01295, BH708_15585; NAD(P)H dehydrogenase (quinone): BH708_08855, BH708_11190.
Phylloquinol <=> Phylloquinone. Phylloquinone + NADH + H+ <=> Phylloquinol + NAD+ (R03816, EC 1.6.5.2). Catalysed by NAD(P)H dehydrogenase (quinone): BH708_01295, BH708_15585; NAD(P)H dehydrogenase (quinone): BH708_08855, BH708_11190.
Diacetyl <=> (S)-Acetoin. Diacetyl + NADH + H+ <=> (S)-Acetoin + NAD+ (R09078, EC 1.1.1.304). Catalysed by meso-butanediol dehydrogenase / (S,S)-butanediol dehydrogenase / diacetyl reductase: BH708_07585.
L-Valine <=> 3-Methyl-2-oxobutanoic acid. L-Valine + Pyruvate <=> 3-Methyl-2-oxobutanoic acid + L-Alanine (R01215, EC 2.6.1.66). Catalysed by alanine-synthesizing transaminase: BH708_17580.
2-Oxoglutarate <=> Succinyl-CoA. 2-Oxoglutarate + CoA + NAD+ <=> Succinyl-CoA + CO2 + NADH + H+ (R08549, EC 1.2.1.105). Catalysed by dihydrolipoyl dehydrogenase: BH708_03655; multifunctional 2-oxoglutarate metabolism enzyme: kgd (BH708_05725).
L-Glutamate <=> 2-Oxoglutarate. 2 L-Glutamate + NADP+ <=> L-Glutamine + 2-Oxoglutarate + NADPH + H+ (R00114, EC 1.4.1.13). Catalysed by glutamate synthase (NADPH) large chain: BH708_01930; glutamate synthase (NADPH) small chain: gltD (BH708_01935).
L-Glutamate <=> N-Acetyl-L-glutamate. Acetyl-CoA + L-Glutamate <=> CoA + N-Acetyl-L-glutamate (R00259, EC 2.3.1.1). Catalysed by glutamate N-acetyltransferase / amino-acid N-acetyltransferase: BH708_07085; N-acetylglutamate synthase: BH708_05450.
L-Glutamate + L-Aspartate 4-semialdehyde <=> 2-Oxoglutarate + L-2,4-Diaminobutanoate (R06977, EC 2.6.1.76). Catalysed by diaminobutyrate-2-oxoglutarate transaminase: BH708_02265, BH708_08980.
Heme <=> Heme O. Heme + H2O + trans,trans-Farnesyl diphosphate <=> Heme O + Diphosphate (R07411, EC 2.5.1.141). Catalysed by heme o synthase: BH708_02175.
Heme O <=> Heme A. Heme O + H2O + 2 Acceptor <=> Heme A + 2 Reduced acceptor (R07412, EC 1.17.99.9). Catalysed by heme a synthase: BH708_01750.
3-Phospho-D-glycerate <=> 3-Phospho-D-glyceroyl phosphate. ATP + 3-Phospho-D-glycerate <=> ADP + 3-Phospho-D-glyceroyl phosphate (R01512, EC 2.7.2.3). Catalysed by phosphoglycerate kinase: BH708_02140.
3-Phospho-D-glycerate <=> 3-Phosphonooxypyruvate. 3-Phospho-D-glycerate + NAD+ <=> 3-Phosphonooxypyruvate + NADH + H+ (R01513, EC 1.1.1.95). Catalysed by D-3-phosphoglycerate dehydrogenase / 2-oxoglutarate reductase: BH708_01375, BH708_05375, BH708_14075.
L-Serine <=> Pyruvate. L-Serine <=> Pyruvate + Ammonia (R00220, EC 4.3.1.17). Catalysed by L-serine dehydratase: BH708_00730.
O-Phospho-L-serine <=> 3-Phosphonooxypyruvate. O-Phospho-L-serine + 2-Oxoglutarate <=> 3-Phosphonooxypyruvate + L-Glutamate (R04173, EC 2.6.1.52). Catalysed by phosphoserine aminotransferase: BH708_01205.
L-Cystathionine <=> L-Homocysteine. L-Cystathionine + H2O <=> L-Homocysteine + Ammonia + Pyruvate (R01286, EC 4.4.1.13). Catalysed by cysteine-S-conjugate beta-lyase: BH708_17865; cysteine-S-conjugate beta-lyase: BH708_16550.
2-(2'-Methylthio)ethylmalic acid <=> 3-(2'-Methylthio)ethylmalic acid (R08620, EC 4.2.1.170). Catalysed by 3-isopropylmalate/(R)-2-methylmalate dehydratase large subunit: BH708_05245.
2-Oxo-5-methylthiopentanoic acid <=> Homomethionine. 2-Oxo-5-methylthiopentanoic acid + L-Amino acid <=> Homomethionine + 2-Oxo acid (R08622, EC 2.6.1.-). Catalysed by branched-chain amino acid aminotransferase: BH708_05365.
L-Homocysteine <=> L-Methionine. Betaine + L-Homocysteine <=> N,N-Dimethylglycine + L-Methionine (R02821, EC 2.1.1.5). Catalysed by betaine-homocysteine S-methyltransferase: BH708_15645.
L-Homocysteine <=> L-Methionine. 5-Methyltetrahydropteroyltri-L-glutamate + L-Homocysteine <=> Tetrahydropteroyltri-L-glutamate + L-Methionine (R04405, EC 2.1.1.14). Catalysed by 5-methyltetrahydropteroyltriglutamate--homocysteine methyltransferase: BH708_00615.
D-Glycerate <=> 2-Phospho-D-glycerate. D-Glycerate + ATP <=> 2-Phospho-D-glycerate + ADP (R08572, EC 2.7.1.165). Catalysed by glycerate 2-kinase: BH708_06315.
2-Phospho-D-glycerate <=> 3-Phospho-D-glycerate (R01518, EC 5.4.2.11). Catalysed by 2,3-bisphosphoglycerate-dependent phosphoglycerate mutase: BH708_18245.
Ammonia <=> L-Glutamine. L-Glutamine + H2O <=> L-Glutamate + Ammonia (R00256, EC 3.5.1.2). Catalysed by glutaminase: BH708_16885.
ATP + Glycerol <=> ADP + sn-Glycerol 3-phosphate (R00847, EC 2.7.1.30). Catalysed by glycerol kinase: BH708_12015.
Links sn-Glycerol 3-phosphate and Glycerol. sn-Glycerol 3-phosphate + H2O <=> Glycerol + Orthophosphate (R00841, EC 3.1.3.21). Catalysed by glycerol-1-phosphatase: BH708_01235.
Links D-Glyceraldehyde and D-Glycerate. D-Glyceraldehyde + NAD+ + H2O <=> D-Glycerate + NADH + H+ (R01752, EC 1.2.1.3). Catalysed by aldehyde dehydrogenase (NAD+): BH708_14650.
Phosphatidate <=> 1-Acyl-sn-glycerol 3-phosphate. Phosphatidate + CoA <=> 1-Acyl-sn-glycerol 3-phosphate + Acyl-CoA (R02241, EC 2.3.1.51). Catalysed by 1-acyl-sn-glycerol-3-phosphate acyltransferase: BH708_01615, BH708_05225, BH708_09045, BH708_10110.
1,2-Diacyl-sn-glycerol <=> Phosphatidate. ATP + 1,2-Diacyl-sn-glycerol <=> ADP + Phosphatidate (R02240, EC 2.7.1.107). Catalysed by diacylglycerol kinase (ATP): BH708_03445, BH708_17270.
N-Methylputrescine <=> 1-Methylpyrrolinium. N-Methylputrescine + Oxygen + H+ <=> 1-Methylpyrrolinium + Hydrogen peroxide + Ammonia (R04027, EC 1.4.3.21). Catalysed by primary-amine oxidase: BH708_14250.
sn-Glycerol 3-phosphate <=> Glycerone phosphate. sn-Glycerol 3-phosphate + NAD+ <=> Glycerone phosphate + NADH + H+ (R00842, EC 1.1.1.94). Catalysed by glycerol-3-phosphate dehydrogenase (NAD(P)+): BH708_05220.
sn-Glycerol 3-phosphate <=> Glycerone phosphate. sn-Glycerol 3-phosphate + NADP+ <=> Glycerone phosphate + NADPH + H+ (R00844, EC 1.1.1.94). Catalysed by glycerol-3-phosphate dehydrogenase (NAD(P)+): BH708_05220.
D-Ribulose 5-phosphate <=> D-Xylulose 5-phosphate (R01529, EC 5.1.3.1). Catalysed by ribulose-phosphate 3-epimerase: BH708_03490.
2-Polyprenyl-6-methoxy-1,4-benzoquinone <=> 2-Polyprenyl-3-methyl-6-methoxy-1,4-benzoquinone. 2-Polyprenyl-6-methoxy-1,4-benzoquinone + S-Adenosyl-L-methionine <=> 2-Polyprenyl-3-methyl-6-methoxy-1,4-benzoquinone + S-Adenosyl-L-homocysteine (R08774). Catalysed by demethylmenaquinone methyltransferase / 2-methoxy-6-polyprenyl-1,4-benzoquinol methylase: BH708_01210.
D-Fructose 6-phosphate <=> D-Fructose 1,6-bisphosphate. ATP + D-Fructose 6-phosphate <=> ADP + D-Fructose 1,6-bisphosphate (R00756, EC 2.7.1.11). Catalysed by 6-phosphofructokinase 2: BH708_07310.
D-Fructose 1,6-bisphosphate <=> Glycerone phosphate + D-Glyceraldehyde 3-phosphate (R01068, EC 4.1.2.13). Catalysed by fructose-bisphosphate aldolase, class II: BH708_09465.
D-Glyceraldehyde 3-phosphate <=> Glycerone phosphate (R01015, EC 5.3.1.1). Catalysed by triosephosphate isomerase (TIM): BH708_02145.
D-Glyceraldehyde 3-phosphate <=> 3-Phospho-D-glyceroyl phosphate. D-Glyceraldehyde 3-phosphate + Orthophosphate + NAD+ <=> 3-Phospho-D-glyceroyl phosphate + NADH + H+ (R01061, EC 1.2.1.12). Catalysed by glyceraldehyde 3-phosphate dehydrogenase (phosphorylating): BH708_02135.
D-Glyceraldehyde 3-phosphate + D-Fructose 6-phosphate <=> D-Erythrose 4-phosphate + D-Xylulose 5-phosphate. D-Fructose 6-phosphate + D-Glyceraldehyde 3-phosphate <=> D-Erythrose 4-phosphate + D-Xylulose 5-phosphate (R01067, EC 2.2.1.1). Catalysed by transketolase: BH708_02170, BH708_04420, BH708_11995, BH708_12000.
D-Glyceraldehyde 3-phosphate + Sedoheptulose 7-phosphate <=> D-Xylulose 5-phosphate + D-Ribose 5-phosphate. Sedoheptulose 7-phosphate + D-Glyceraldehyde 3-phosphate <=> D-Ribose 5-phosphate + D-Xylulose 5-phosphate (R01641, EC 2.2.1.1). Catalysed by transketolase: BH708_02170, BH708_04420, BH708_11995, BH708_12000.
D-Ribose 5-phosphate <=> D-Ribulose 5-phosphate (R01056, EC 5.3.1.6). Catalysed by ribose 5-phosphate isomerase B: BH708_00215, BH708_11920.
D-Glyceraldehyde 3-phosphate + Sedoheptulose 7-phosphate <=> D-Erythrose 4-phosphate + D-Fructose 6-phosphate. Sedoheptulose 7-phosphate + D-Glyceraldehyde 3-phosphate <=> D-Erythrose 4-phosphate + D-Fructose 6-phosphate (R08575, EC 2.2.1.2). Catalysed by transaldolase: BH708_02165.
D-Fructose 6-phosphate <=> D-Fructose 1,6-bisphosphate. D-Fructose 1,6-bisphosphate + H2O <=> D-Fructose 6-phosphate + Orthophosphate (R00762, EC 3.1.3.11). Catalysed by fructose-1,6-bisphosphatase II: BH708_14310.
L-2-Aminoadipate <=> 2-Oxoadipate. L-2-Aminoadipate + 2-Oxoglutarate <=> 2-Oxoadipate + L-Glutamate (R01939, EC 2.6.1.39). Catalysed by 2-aminoadipate transaminase: BH708_18520.
2-Oxoadipate <=> Glutaryl-CoA. 2-Oxoadipate + CoA + NAD+ <=> Glutaryl-CoA + CO2 + NADH + H+ (R01933, EC 1.2.1.-). Catalysed by dihydrolipoyl dehydrogenase: BH708_03655.
Glutaryl-CoA <=> Crotonoyl-CoA. Glutaryl-CoA + Electron-transferring flavoprotein <=> Crotonoyl-CoA + Reduced electron-transferring flavoprotein + CO2 (R02488, EC 1.3.8.6). Catalysed by glutaryl-CoA dehydrogenase: BH708_12175.
Indole <=> L-Tryptophan. L-Serine + Indole <=> L-Tryptophan + H2O (R00674, EC 4.2.1.20). Catalysed by tryptophan synthase alpha chain: BH708_01920.
L-Arginine <=> L-Citrulline. L-Arginine + H2O <=> L-Citrulline + Ammonia (R00552, EC 3.5.3.6). Catalysed by arginine deiminase: BH708_00590.
Propanoyl-CoA <=> (S)-Methylmalonyl-CoA. ATP + Propanoyl-CoA + HCO3- <=> ADP + Orthophosphate + (S)-Methylmalonyl-CoA (R01859, EC 6.4.1.3). Catalysed by acetyl-CoA/propionyl-CoA/long-chain acyl-CoA carboxylase, biotin carboxylase, biotin carboxyl carrier protein: BH708_06795; propionyl-CoA/long-chain acyl-CoA carboxylase carboxyl transferase subunit: BH708_06775.
Isocitrate <=> Oxalosuccinate. Isocitrate + NADP+ <=> Oxalosuccinate + NADPH + H+ (R01899, EC 1.1.1.42). Catalysed by isocitrate dehydrogenase: BH708_07220.
Oxalosuccinate <=> 2-Oxoglutarate. Oxalosuccinate <=> 2-Oxoglutarate + CO2 (R00268, EC 1.1.1.42). Catalysed by isocitrate dehydrogenase: BH708_07220.
(S)-Malate <=> Oxaloacetate. (S)-Malate + Quinone <=> Oxaloacetate + Hydroquinone (R00361, EC 1.1.5.4). Catalysed by malate dehydrogenase (quinone): BH708_00915.
(S)-Malate <=> Fumarate. (S)-Malate <=> Fumarate + H2O (R01082, EC 4.2.1.2). Catalysed by fumarate hydratase, class II: aspA (BH708_07975).
D-Glucose 1-phosphate <=> alpha-D-Glucose 6-phosphate (R00959, EC 5.4.2.2). Catalysed by phosphoglucomutase: BH708_17510.
alpha-D-Glucose 6-phosphate <=> beta-D-Glucose 6-phosphate (R02739, EC 5.3.1.9). Catalysed by glucose-6-phosphate isomerase: BH708_19235.
beta-D-Glucose 6-phosphate <=> D-Glucono-1,5-lactone 6-phosphate. beta-D-Glucose 6-phosphate + NAD+ <=> D-Glucono-1,5-lactone 6-phosphate + NADH + H+ (R10907, EC 1.1.1.388). Catalysed by NAD+ dependent glucose-6-phosphate dehydrogenase: BH708_05895.
alpha-D-Glucose 6-phosphate <=> beta-D-Fructose 6-phosphate (R02740, EC 5.3.1.9). Catalysed by glucose-6-phosphate isomerase: BH708_19235.
alpha-D-Glucose 6-phosphate <=> D-Fructose 6-phosphate (R13199, EC 5.3.1.9). Catalysed by glucose-6-phosphate isomerase: BH708_19235.
D-Glucose 1-phosphate <=> D-Glucose 6-phosphate (R08639, EC 5.4.2.2). Catalysed by phosphoglucomutase: BH708_17510.
D-Glucose 6-phosphate <=> D-Glucose. ATP + D-Glucose <=> ADP + D-Glucose 6-phosphate (R00299, EC 2.7.1.2). Catalysed by glucokinase: BH708_01600, BH708_17950.
D-Glucono-1,5-lactone <=> D-Gluconic acid. D-Glucono-1,5-lactone + H2O <=> D-Gluconic acid (R01519, EC 3.1.1.17). Catalysed by gluconolactonase: BH708_04865.
D-Glucose 6-phosphate <=> D-Fructose 6-phosphate (R00771, EC 5.3.1.9). Catalysed by glucose-6-phosphate isomerase: BH708_19235.
Starch <=> D-Glucose 1-phosphate. Starch + Orthophosphate <=> Amylose + D-Glucose 1-phosphate (R02111, EC 2.4.1.1). Catalysed by glycogen phosphorylase: BH708_00125; 4-alpha-glucanotransferase: BH708_01075.
Starch <=> Maltose + Dextrin. Starch <=> Dextrin + Maltose (R02112, EC 3.2.1.133). Catalysed by cyclomaltodextrinase / maltogenic alpha-amylase / neopullulanase: BH708_14470.
Maltodextrin <=> Maltose. Maltodextrin + H2O <=> Maltose (R11262, EC 3.2.1.133). Catalysed by cyclomaltodextrinase / maltogenic alpha-amylase / neopullulanase: BH708_14470.
alpha,alpha-Trehalose <=> D-Glucose. alpha,alpha-Trehalose + Orthophosphate <=> D-Glucose + beta-D-Glucose 1-phosphate (R02727, EC 2.4.1.64). Catalysed by alpha,alpha-trehalose phosphorylase: BH708_18480.
L-Homoserine <=> O-Succinyl-L-homoserine. Succinyl-CoA + L-Homoserine <=> CoA + O-Succinyl-L-homoserine (R01777, EC 2.3.1.46). Catalysed by homoserine O-acetyltransferase/O-succinyltransferase: BH708_01645.
Succinate <=> Succinyl-CoA. ATP + Succinate + CoA <=> ADP + Orthophosphate + Succinyl-CoA (R00405, EC 6.2.1.5). Catalysed by succinyl-CoA synthetase alpha subunit: BH708_18355; succinyl-CoA synthetase beta subunit: BH708_18350.
Succinate <=> Fumarate. Quinone + Succinate <=> Hydroquinone + Fumarate (R02164, EC 1.3.5.1). Catalysed by succinate dehydrogenase flavoprotein subunit: BH708_06880, BH708_12605; succinate dehydrogenase iron-sulfur subunit: BH708_06885; succinate dehydrogenase cytochrome b subunit: BH708_06870; succinate dehydrogenase membrane anchor subunit: BH708_06875.
Penicillin <=> Penicilloic acid. Penicillin + H2O <=> Penicilloic acid (R06363, EC 3.5.2.6). Catalysed by beta-lactamase class A: BH708_15370.
Aminofructose 6-phosphate <=> Iminoerythrose 4-phosphate. Aminofructose 6-phosphate + D-Ribose 5-phosphate <=> Iminoerythrose 4-phosphate + Sedoheptulose 7-phosphate (R06590, EC 2.2.1.1). Catalysed by transketolase: BH708_02170, BH708_04420, BH708_11995, BH708_12000.
Cadaverine <=> 5-Aminopentanal. Cadaverine + H2O + Oxygen <=> 5-Aminopentanal + Ammonia + Hydrogen peroxide (R06740, EC 1.4.3.21). Catalysed by primary-amine oxidase: BH708_14250.
Xanthosine 5'-phosphate <=> Xanthosine. Xanthosine 5'-phosphate + H2O <=> Xanthosine + Orthophosphate (R02719, EC 3.1.3.5). Catalysed by 5'-nucleotidase: BH708_02030.
L-Asparagine <=> L-Aspartate. L-Asparagine + H2O <=> L-Aspartate + Ammonia (R00485, EC 3.5.1.1). Catalysed by L-asparaginase: BH708_15210.
L-Asparagine <=> L-Aspartate. ATP + L-Aspartate + L-Glutamine + H2O <=> AMP + Diphosphate + L-Asparagine + L-Glutamate (R00578, EC 6.3.5.4). Catalysed by asparagine synthase (glutamine-hydrolysing): BH708_18980.
Ethanol <=> Acetaldehyde. Ethanol + NADP+ <=> Acetaldehyde + NADPH + H+ (R00746, EC 1.1.1.2). Catalysed by alcohol dehydrogenase (NADP+): BH708_05200, BH708_17995.
L-Leucine <=> 4-Methyl-2-oxopentanoate. L-Leucine + 2-Oxoglutarate <=> 4-Methyl-2-oxopentanoate + L-Glutamate (R01090, EC 2.6.1.42). Catalysed by branched-chain amino acid aminotransferase: BH708_05365.
Butanoyl-CoA <=> Crotonoyl-CoA. Butanoyl-CoA + FAD <=> FADH2 + Crotonoyl-CoA (R01175, EC 1.3.3.6). Catalysed by acyl-CoA oxidase: BH708_08270.
beta-D-Glucose <=> beta-D-Glucose 6-phosphate. ATP + beta-D-Glucose <=> ADP + beta-D-Glucose 6-phosphate (R01600, EC 2.7.1.2). Catalysed by glucokinase: BH708_01600, BH708_17950.
beta-D-Glucose <=> beta-D-Glucose 6-phosphate. Polyphosphate + beta-D-Glucose <=> Polyphosphate + beta-D-Glucose 6-phosphate (R02187, EC 2.7.1.63). Catalysed by polyphosphate glucokinase: BH708_03760.
Apo-[acyl-carrier protein] <=> Acyl-carrier protein. CoA + Apo-[acyl-carrier protein] <=> Adenosine 3',5'-bisphosphate + Acyl-carrier protein (R01625, EC 2.7.8.7). Catalysed by holo-[acyl-carrier protein] synthase: BH708_08065.
alpha-D-Glucose <=> alpha-D-Glucose 6-phosphate. ATP + alpha-D-Glucose <=> ADP + alpha-D-Glucose 6-phosphate (R01786, EC 2.7.1.2). Catalysed by glucokinase: BH708_01600, BH708_17950.
alpha-D-Glucose <=> alpha-D-Glucose 6-phosphate. Polyphosphate + alpha-D-Glucose <=> Polyphosphate + alpha-D-Glucose 6-phosphate (R02189, EC 2.7.1.63). Catalysed by polyphosphate glucokinase: BH708_03760.
N-Acetylornithine <=> N-Acetyl-L-glutamate 5-semialdehyde. N-Acetylornithine + 2-Oxoglutarate <=> N-Acetyl-L-glutamate 5-semialdehyde + L-Glutamate (R02283, EC 2.6.1.11). Catalysed by acetylornithine/N-succinyldiaminopimelate aminotransferase: argD (BH708_07075).
Prunasin <=> Mandelonitrile. Prunasin + H2O <=> Mandelonitrile + D-Glucose (R02558, EC 3.2.1.21). Catalysed by beta-glucosidase: BH708_06260.
(R,R)-Butane-2,3-diol <=> (R)-Acetoin. (R,R)-Butane-2,3-diol + NAD+ <=> (R)-Acetoin + NADH + H+ (R02946, EC 1.1.1.4). Catalysed by meso-butanediol dehydrogenase / (S,S)-butanediol dehydrogenase / diacetyl reductase: BH708_07585.
Prunasin <=> Amygdalin. Prunasin + D-Glucose <=> Amygdalin + H2O (R02985, EC 3.2.1.21). Catalysed by beta-glucosidase: BH708_06260.
Links (S)-2-Methylbutanoyl-CoA and CoA. (S)-2-Methylbutanoyl-CoA + Enzyme N6-(dihydrolipoyl)lysine <=> CoA + [Dihydrolipoyllysine-residue (2-methylpropanoyl)transferase] S-(2-methylbutanoyl)dihydrolipoyllysine (R03174, EC 2.3.1.168). Catalysed by 2-oxoisovalerate dehydrogenase E2 component (dihydrolipoyl transacylase): BH708_09305, BH708_13585.
(S,S)-Butane-2,3-diol <=> (S)-Acetoin. (S,S)-Butane-2,3-diol + NAD+ <=> (S)-Acetoin + NADH + H+ (R03707, EC 1.1.1.76). Catalysed by meso-butanediol dehydrogenase / (S,S)-butanediol dehydrogenase / diacetyl reductase: BH708_07585.
5'-Phosphoribosyl-N-formylglycinamide <=> 2-(Formamido)-N1-(5'-phosphoribosyl)acetamidine. ATP + 5'-Phosphoribosyl-N-formylglycinamide + L-Glutamine + H2O <=> ADP + Orthophosphate + 2-(Formamido)-N1-(5'-phosphoribosyl)acetamidine + L-Glutamate (R04463, EC 6.3.5.3). Catalysed by phosphoribosylformylglycinamidine synthase subunit PurS: BH708_08215.
2-Octaprenyl-6-methoxy-1,4-benzoquinone <=> 2-Octaprenyl-3-methyl-6-methoxy-1,4-benzoquinone. 2-Octaprenyl-6-methoxy-1,4-benzoquinone + S-Adenosyl-L-methionine <=> 2-Octaprenyl-3-methyl-6-methoxy-1,4-benzoquinone + S-Adenosyl-L-homocysteine (R04990). Catalysed by demethylmenaquinone methyltransferase / 2-methoxy-6-polyprenyl-1,4-benzoquinol methylase: BH708_01210.
meso-2,3-Butanediol <=> (R)-Acetoin. meso-2,3-Butanediol + NAD+ <=> (R)-Acetoin + NADH + H+ (R10505, EC 1.1.1.-). Catalysed by meso-butanediol dehydrogenase / (S,S)-butanediol dehydrogenase / diacetyl reductase: BH708_07585.
Very-long-chain acyl-CoA <=> Very-long-chain alpha-carboxyacyl-CoA. ATP + Very-long-chain acyl-CoA + HCO3- <=> ADP + Orthophosphate + Very-long-chain alpha-carboxyacyl-CoA (R13256, EC 6.4.1.-). Catalysed by acetyl-CoA/propionyl-CoA/long-chain acyl-CoA carboxylase, biotin carboxylase, biotin carboxyl carrier protein: BH708_06795; propionyl-CoA/long-chain acyl-CoA carboxylase carboxyl transferase subunit: BH708_06775.
UDP-glucose <=> D-Glucose 1-phosphate. UTP + D-Glucose 1-phosphate <=> Diphosphate + UDP-glucose (R00289, EC 2.7.7.9). Catalysed by UTP--glucose-1-phosphate uridylyltransferase: BH708_04390.
D-Fructose <=> D-Fructose 6-phosphate. ATP + D-Fructose <=> ADP + D-Fructose 6-phosphate (R00760, EC 2.7.1.4). Catalysed by fructokinase: BH708_02655, BH708_07970.
Sucrose <=> D-Fructose. Sucrose + H2O <=> D-Fructose + D-Glucose (R00801, EC 3.2.1.20, 3.2.1.26). Catalysed by alpha-glucosidase: BH708_00530, BH708_00535; beta-fructofuranosidase: BH708_12170.
UDP-glucose <=> alpha,alpha'-Trehalose 6-phosphate. UDP-glucose + alpha-D-Glucose 6-phosphate <=> UDP + alpha,alpha'-Trehalose 6-phosphate (R02737, EC 2.4.1.15). Catalysed by trehalose 6-phosphate synthase/phosphatase: BH708_05695.
alpha,alpha'-Trehalose 6-phosphate <=> alpha,alpha-Trehalose. alpha,alpha'-Trehalose 6-phosphate + H2O <=> alpha,alpha-Trehalose + Orthophosphate (R02778, EC 3.1.3.12). Catalysed by trehalose 6-phosphate synthase/phosphatase: BH708_05695.
Links UDP-glucose and UDP-6-sulfoquinovose. UDP-glucose + Sulfite <=> UDP-6-sulfoquinovose + H2O (R05775, EC 3.13.1.1). Catalysed by UDP-sulfoquinovose synthase: BH708_09975.
(S)-3-Methyl-2-oxopentanoic acid + Enzyme N6-(lipoyl)lysine <=> [Dihydrolipoyllysine-residue (2-methylpropanoyl)transferase] S-(2-methylbutanoyl)dihydrolipoyllysine + CO2 (R04225, EC 1.2.4.4). Catalysed by 2-oxoisovalerate dehydrogenase E1 component subunit alpha: BH708_09315, BH708_13575; 2-oxoisovalerate dehydrogenase E1 component subunit beta: BH708_09310, BH708_13580.
Prephytoene diphosphate <=> all-trans-Phytoene + Diphosphate (R07270, EC 2.5.1.32). Catalysed by 15-cis-phytoene synthase: BH708_13375.
Enzyme N6-(dihydrolipoyl)lysine + NAD+ <=> Enzyme N6-(lipoyl)lysine + NADH + H+ (R07618, EC 1.8.1.4). Catalysed by dihydrolipoyl dehydrogenase: BH708_03655.

This pathway is Biosynthesis of secondary metabolites - Brachybacterium sp. P6-10-X1.
KEGG pathway brx01110

Modules complete in this genome
Valine/isoleucine biosynthesis, pyruvate => valine / 2-oxobutanoate => isoleucine (M00019)
Cysteine biosynthesis, serine => cysteine (M00021)
Threonine biosynthesis, aspartate => homoserine => threonine (M00018)
Leucine biosynthesis, 2-oxoisovalerate => 2-oxoisocaproate (M00432)

Related pathways
Glycolysis / Gluconeogenesis; Citrate cycle (TCA cycle); Pentose phosphate pathway; Ascorbate and aldarate metabolism; Ubiquinone and other terpenoid-quinone biosynthesis; Arginine biosynthesis; Purine metabolism; Alanine, aspartate and glutamate metabolism; Glycine, serine and threonine metabolism; Monobactam biosynthesis; Cysteine and methionine metabolism; Valine, leucine and isoleucine degradation; Valine, leucine and isoleucine biosynthesis; Lysine biosynthesis; Penicillin and cephalosporin biosynthesis; Carbapenem biosynthesis; Histidine metabolism; Tryptophan metabolism; Phenylalanine, tyrosine and tryptophan biosynthesis; Novobiocin biosynthesis; Cyanoamino acid metabolism; Starch and sucrose metabolism; Streptomycin biosynthesis; Polyketide sugar unit biosynthesis; Acarbose and validamycin biosynthesis; Glycerophospholipid metabolism; alpha-Linolenic acid metabolism; Glyoxylate and dicarboxylate metabolism; Butanoate metabolism; Riboflavin metabolism; Pantothenate and CoA biosynthesis; Porphyrin metabolism; Terpenoid backbone biosynthesis; Carotenoid biosynthesis; Biosynthesis of various plant secondary metabolites
